Pathway: Metabolic pathways - Capnocytophaga canis
KEGG pathway cacs01100
Organism: Capnocytophaga canis (Prokaryotes > Bacteria > Bacteroidota > Capnocytophaga)
The steps and any description are KEGG's general ones. This genome's genes are matched to them by orthology.
Only part of this genome's gene assignments is listed here.
Class: Pathway map

[Glycine cleavage system (module M00621, partly present)]
1) Glycine + Lipoylprotein <=> [Protein]-S8-aminomethyldihydrolipoyllysine + CO2. Reaction R03425.
2) [Protein]-S8-aminomethyldihydrolipoyllysine + Tetrahydrofolate <=> Dihydrolipoylprotein + 5,10-Methylenetetrahydrofolate + Ammonia (R04125, EC 2.1.2.10). Catalysed by glycine cleavage system T protein (aminomethyltransferase): gcvT (ACF3OB_10265).
3) Dihydrolipoylprotein <=> Lipoylprotein. Dihydrolipoylprotein + NAD+ <=> Lipoylprotein + NADH + H+ (R03815, EC 1.8.1.4). Catalysed by dihydrolipoyl dehydrogenase: lpdA (ACF3OB_09795), lpdA (ACF3OB_10555).
4) From the substrate of step 2: Glycine + Tetrahydrofolate <=> Ammonia + 5,10-Methylenetetrahydrofolate. Glycine + Tetrahydrofolate + NAD+ <=> 5,10-Methylenetetrahydrofolate + Ammonia + CO2 + NADH + H+ (R01221, EC 1.4.1.27). Catalysed by dihydrolipoyl dehydrogenase: lpdA; glycine cleavage system T protein (aminomethyltransferase): gcvT.

[Further reactions]
Acetyl-CoA <=> Malonyl-CoA. ATP + Acetyl-CoA + HCO3- <=> ADP + Orthophosphate + Malonyl-CoA (R00742, EC 6.4.1.2). Catalysed by acetyl-CoA carboxylase, biotin carboxylase subunit: accC (ACF3OB_09835).
Fumarate <=> (S)-Malate. (S)-Malate <=> Fumarate + H2O (R01082, EC 4.2.1.2). Catalysed by fumarate hydratase, class II: fumC (ACF3OB_11365).
Succinate <=> Succinyl-CoA. ATP + Succinate + CoA <=> ADP + Orthophosphate + Succinyl-CoA (R00405, EC 6.2.1.5). Catalysed by succinyl-CoA synthetase alpha subunit: sucD (ACF3OB_11375); succinyl-CoA synthetase beta subunit: sucC (ACF3OB_09895).
L-Methionine <=> S-Adenosyl-L-methionine. Orthophosphate + Diphosphate + S-Adenosyl-L-methionine <=> ATP + L-Methionine + H2O (R00177, EC 2.5.1.6). Catalysed by S-adenosylmethionine synthetase: metK (ACF3OB_01505).
5'-Phosphoribosyl-N-formylglycinamide <=> 2-(Formamido)-N1-(5'-phosphoribosyl)acetamidine. ATP + 5'-Phosphoribosyl-N-formylglycinamide + L-Glutamine + H2O <=> ADP + Orthophosphate + 2-(Formamido)-N1-(5'-phosphoribosyl)acetamidine + L-Glutamate (R04463, EC 6.3.5.3). Catalysed by phosphoribosylformylglycinamidine synthase: purL (ACF3OB_06465).
3-Phospho-D-glycerate <=> 2-Phospho-D-glycerate. 2-Phospho-D-glycerate <=> 3-Phospho-D-glycerate (R01518, EC 5.4.2.11). Catalysed by 2,3-bisphosphoglycerate-dependent phosphoglycerate mutase: gpmA (ACF3OB_10470).
Phosphoenolpyruvate <=> Pyruvate. ATP + Pyruvate <=> ADP + Phosphoenolpyruvate (R00200, EC 2.7.1.40). Catalysed by pyruvate kinase: pyk (ACF3OB_08250).
UDP-2,3-bis(3-hydroxytetradecanoyl)glucosamine + Lipid X <=> Lipid A disaccharide. UDP-2,3-bis(3-hydroxytetradecanoyl)glucosamine + Lipid X <=> UDP + Lipid A disaccharide (R04606, EC 2.4.1.182). Catalysed by lipid-A-disaccharide synthase: lpxB (ACF3OB_02745).
Lipid A disaccharide <=> 2,3,2'3'-Tetrakis(3-hydroxytetradecanoyl)-D-glucosaminyl-1,6-beta-D-glucosamine 1,4'-bisphosphate. ATP + Lipid A disaccharide <=> ADP + 2,3,2'3'-Tetrakis(3-hydroxytetradecanoyl)-D-glucosaminyl-1,6-beta-D-glucosamine 1,4'-bisphosphate (R04657, EC 2.7.1.130). Catalysed by tetraacyldisaccharide 4'-kinase: lpxK (ACF3OB_02685).
L-Glutamate <=> L-Glutamyl-tRNA(Glu). tRNA(Glu) + L-Glutamate + ATP <=> L-Glutamyl-tRNA(Glu) + Diphosphate + AMP (R05578, EC 6.1.1.17). Catalysed by glutamyl-tRNA synthetase: gltX (ACF3OB_08715).
L-Glutamyl-tRNA(Glu) <=> (S)-4-Amino-5-oxopentanoate. L-Glutamyl-tRNA(Glu) + NADPH + H+ <=> (S)-4-Amino-5-oxopentanoate + tRNA(Glu) + NADP+ (R04109, EC 1.2.1.70). Catalysed by glutamyl-tRNA reductase: hemA (ACF3OB_03690).
GTP <=> 2,5-Diamino-6-(5-phospho-D-ribosylamino)pyrimidin-4(3H)-one. GTP + 4 H2O <=> Formate + 2,5-Diamino-6-(5-phospho-D-ribosylamino)pyrimidin-4(3H)-one + 2 Orthophosphate (R00425, EC 3.5.4.25). Catalysed by 3,4-dihydroxy 2-butanone 4-phosphate synthase / GTP cyclohydrolase II: ribB (ACF3OB_00625).
D-Ribulose 5-phosphate <=> L-3,4-Dihydroxybutan-2-one 4-phosphate. D-Ribulose 5-phosphate <=> L-3,4-Dihydroxybutan-2-one 4-phosphate + Formate (R07281, EC 4.1.99.12). Catalysed by 3,4-dihydroxy 2-butanone 4-phosphate synthase / GTP cyclohydrolase II: ribB.
Thiamin monophosphate <=> Thiamin diphosphate. ATP + Thiamin monophosphate <=> ADP + Thiamin diphosphate (R00617, EC 2.7.4.16). Catalysed by thiamine-monophosphate kinase: thiL (ACF3OB_07715).
L-Aspartate <=> 4-Phospho-L-aspartate. ATP + L-Aspartate <=> ADP + 4-Phospho-L-aspartate (R00480, EC 2.7.2.4). Catalysed by bifunctional aspartokinase / homoserine dehydrogenase 1: thrA (ACF3OB_08530).
(2S,4S)-4-Hydroxy-2,3,4,5-tetrahydrodipicolinate <=> 2,3,4,5-Tetrahydrodipicolinate. 2,3,4,5-Tetrahydrodipicolinate + NAD+ + H2O <=> (2S,4S)-4-Hydroxy-2,3,4,5-tetrahydrodipicolinate + NADH + H+ (R04198, EC 1.17.1.8). Catalysed by 4-hydroxy-tetrahydrodipicolinate reductase: dapB (ACF3OB_01685).
(2S,4S)-4-Hydroxy-2,3,4,5-tetrahydrodipicolinate <=> 2,3,4,5-Tetrahydrodipicolinate. 2,3,4,5-Tetrahydrodipicolinate + NADP+ + H2O <=> (2S,4S)-4-Hydroxy-2,3,4,5-tetrahydrodipicolinate + NADPH + H+ (R04199, EC 1.17.1.8). Catalysed by 4-hydroxy-tetrahydrodipicolinate reductase: dapB.
L-Aspartate 4-semialdehyde <=> L-Homoserine. L-Homoserine + NAD+ <=> L-Aspartate 4-semialdehyde + NADH + H+ (R01773, EC 1.1.1.3). Catalysed by bifunctional aspartokinase / homoserine dehydrogenase 1: thrA.
L-Aspartate 4-semialdehyde <=> L-Homoserine. L-Homoserine + NADP+ <=> L-Aspartate 4-semialdehyde + NADPH + H+ (R01775, EC 1.1.1.3). Catalysed by bifunctional aspartokinase / homoserine dehydrogenase 1: thrA.
Enzyme N6-(dihydrolipoyl)lysine <=> Enzyme N6-(lipoyl)lysine. Enzyme N6-(dihydrolipoyl)lysine + NAD+ <=> Enzyme N6-(lipoyl)lysine + NADH + H+ (R07618, EC 1.8.1.4). Catalysed by dihydrolipoyl dehydrogenase: lpdA.
2-Dehydro-3-deoxy-D-arabino-heptonate 7-phosphate <=> 3-Dehydroquinate. 2-Dehydro-3-deoxy-D-arabino-heptonate 7-phosphate <=> 3-Dehydroquinate + Orthophosphate (R03083, EC 4.2.3.4). Catalysed by 3-dehydroquinate synthase: aroB (ACF3OB_01360).
Acetate <=> Acetyl-CoA. ATP + Acetate + CoA <=> AMP + Diphosphate + Acetyl-CoA (R00235, EC 6.2.1.1). Catalysed by acetyl-CoA synthetase: acs (ACF3OB_03375).
L-Glutamine <=> Carbamoyl phosphate. 2 ATP + L-Glutamine + HCO3- + H2O <=> 2 ADP + Orthophosphate + L-Glutamate + Carbamoyl phosphate (R00575, EC 6.3.5.5). Catalysed by carbamoyl-phosphate synthase large subunit: carB (ACF3OB_02225).
Orotate + 5-Phospho-alpha-D-ribose 1-diphosphate <=> Orotidine 5'-phosphate. Orotidine 5'-phosphate + Diphosphate <=> Orotate + 5-Phospho-alpha-D-ribose 1-diphosphate (R01870, EC 2.4.2.10). Catalysed by orotate phosphoribosyltransferase: pyrE (ACF3OB_11050).
L-Threonine <=> 2-Oxobutanoate. L-Threonine <=> 2-Oxobutanoate + Ammonia (R00996, EC 4.3.1.19). Catalysed by threonine dehydratase: ilvA (ACF3OB_10840).
L-Serine <=> Pyruvate. L-Serine <=> Pyruvate + Ammonia (R00220, EC 4.3.1.19). Catalysed by threonine dehydratase: ilvA.
Xanthosine 5'-phosphate <=> GMP. ATP + Xanthosine 5'-phosphate + Ammonia <=> AMP + Diphosphate + GMP (R01230, EC 6.3.5.2). Catalysed by GMP synthase (glutamine-hydrolysing): guaA (ACF3OB_00535).
Xanthosine 5'-phosphate <=> GMP. ATP + Xanthosine 5'-phosphate + L-Glutamine + H2O <=> AMP + Diphosphate + GMP + L-Glutamate (R01231, EC 6.3.5.2). Catalysed by GMP synthase (glutamine-hydrolysing): guaA.
Sulfate <=> Adenylyl sulfate. ATP + Sulfate <=> Diphosphate + Adenylyl sulfate (R00529, EC 2.7.7.4). Catalysed by sulfate adenylyltransferase subunit 2: cysD (ACF3OB_10025).
UDP-alpha-D-galactose <=> UDP-glucose. UDP-glucose <=> UDP-alpha-D-galactose (R00291, EC 5.1.3.2). Catalysed by UDP-glucose 4-epimerase: galE (ACF3OB_07125).
2-Oxoadipate <=> Glutaryl-CoA. 2-Oxoadipate + CoA + NAD+ <=> Glutaryl-CoA + CO2 + NADH + H+ (R01933, EC 1.2.1.-). Catalysed by dihydrolipoyl dehydrogenase: lpdA.
L-Glutamate <=> L-Glutamine. L-Glutamine + H2O <=> L-Glutamate + Ammonia (R00256, EC 6.3.5.5). Catalysed by carbamoyl-phosphate synthase large subunit: carB.
Glycine <=> L-2-Amino-3-oxobutanoic acid. Acetyl-CoA + Glycine <=> CoA + L-2-Amino-3-oxobutanoic acid (R00371, EC 2.3.1.29). Catalysed by glycine C-acetyltransferase: kbl (ACF3OB_06455).
Acetate <=> Acetyl adenylate. ATP + Acetate <=> Diphosphate + Acetyl adenylate (R00316, EC 6.2.1.1). Catalysed by acetyl-CoA synthetase: acs.
Acetyl adenylate <=> Acetyl-CoA. Acetyl adenylate + CoA <=> AMP + Acetyl-CoA (R00236, EC 6.2.1.1). Catalysed by acetyl-CoA synthetase: acs.
Pyruvate <=> Acetyl-CoA. Pyruvate + CoA + NAD+ <=> Acetyl-CoA + CO2 + NADH + H+ (R00209, EC 1.2.1.104). Catalysed by dihydrolipoyl dehydrogenase: lpdA.
Phosphoenolpyruvate <=> Pyruvate. Nucleoside triphosphate + Pyruvate <=> NDP + Phosphoenolpyruvate (R02320, EC 2.7.1.40). Catalysed by pyruvate kinase: pyk.
2-Oxoglutarate <=> Succinyl-CoA. 2-Oxoglutarate + CoA + NAD+ <=> Succinyl-CoA + CO2 + NADH + H+ (R08549, EC 1.2.1.105). Catalysed by dihydrolipoyl dehydrogenase: lpdA.
Itaconate <=> Itaconyl-CoA. ATP + Itaconate + CoA <=> ADP + Orthophosphate + Itaconyl-CoA (R02404, EC 6.2.1.5). Catalysed by succinyl-CoA synthetase alpha subunit: sucD; succinyl-CoA synthetase beta subunit: sucC.
GDP <=> GTP. GTP + Pyruvate <=> GDP + Phosphoenolpyruvate (R00430, EC 2.7.1.40). Catalysed by pyruvate kinase: pyk.
dATP <=> dADP. dATP + Pyruvate <=> dADP + Phosphoenolpyruvate (R01138, EC 2.7.1.40). Catalysed by pyruvate kinase: pyk.
CMP <=> Cytidine. ATP + Cytidine <=> ADP + CMP (R00513, EC 2.7.1.48). Catalysed by uridine kinase: udk (ACF3OB_11330).
CMP <=> Cytidine. UTP + Cytidine <=> UDP + CMP (R00516). Catalysed by uridine kinase: udk.
CMP <=> Cytidine. GTP + Cytidine <=> GDP + CMP (R00517, EC 2.7.1.48). Catalysed by uridine kinase: udk.
CMP <=> Cytidine. dATP + Cytidine <=> dADP + CMP (R01548). Catalysed by uridine kinase: udk.
CMP <=> Cytidine. dGTP + Cytidine <=> dGDP + CMP (R02091). Catalysed by uridine kinase: udk.
CMP <=> Cytidine. dCTP + Cytidine <=> dCDP + CMP (R02371). Catalysed by uridine kinase: udk.
CMP <=> Cytidine. dUTP + Cytidine <=> dUDP + CMP (R02372). Catalysed by uridine kinase: udk.
UMP <=> Uridine. UTP + Uridine <=> UDP + UMP (R00967). Catalysed by uridine kinase: udk.
UMP <=> Uridine. GTP + Uridine <=> GDP + UMP (R00968, EC 2.7.1.48). Catalysed by uridine kinase: udk.
UMP <=> Uridine. ITP + Uridine <=> IDP + UMP (R00970). Catalysed by uridine kinase: udk.
UMP <=> Uridine. dGTP + Uridine <=> dGDP + UMP (R01880). Catalysed by uridine kinase: udk.
UMP <=> Uridine. dTTP + Uridine <=> dTDP + UMP (R02097). Catalysed by uridine kinase: udk.
UMP <=> Uridine. dCTP + Uridine <=> dCDP + UMP (R02327). Catalysed by uridine kinase: udk.
UMP <=> Uridine. dUTP + Uridine <=> dUDP + UMP (R02332). Catalysed by uridine kinase: udk.
dGDP <=> dGTP. dGTP + Pyruvate <=> dGDP + Phosphoenolpyruvate (R01858, EC 2.7.1.40). Catalysed by pyruvate kinase: pyk.
Propanoate <=> Propanoyl-CoA. ATP + Propanoate + CoA <=> AMP + Diphosphate + Propanoyl-CoA (R00925, EC 6.2.1.1). Catalysed by acetyl-CoA synthetase: acs.
Carbamate <=> Carbamoyl phosphate. ATP + Carbamate <=> ADP + Carbamoyl phosphate (R01395, EC 6.3.5.5). Catalysed by carbamoyl-phosphate synthase large subunit: carB.

[Other genes on the map]
atpA (ACF3OB_07210): F-type H+/Na+-transporting ATPase subunit alpha [K02111; EC 7.1.2.2, 7.2.2.1]
atpD (ACF3OB_07240): F-type H+/Na+-transporting ATPase subunit beta [K02112; EC 7.1.2.2, 7.2.2.1]

[Modules complete in this genome]
De novo purine biosynthesis, PRPP + glutamine => IMP (M00048)
Isoleucine biosynthesis, threonine => 2-oxobutanoate => isoleucine (M00570)
